Nucleotide Metabolism in an organism or community that the file does not name
Subsystem of SRR9205817.asm1 (Gibbons-Lab/2021_microbiome_course_data), a genome-scale metabolic model of an organism or community that the file does not name. It holds 39 reactions and 16 genes.
The model file names no subsystems; reactions are grouped by the subsystem or pathway that their identifiers have in BiGG, VMH, KEGG or MetaCyc, so a group may be only a fragment of its pathway.

1. Adenylate kinase (Inorganic triphosphate) (ADK2), EC 2.7.4.3
   AMP + Inorganic triphosphate ⇌ ADP + Diphosphate  (cytosol)
   Genes: k141_43_130
   MetaNetX MNXR95451

2. Adenylate kinase (Inorganic triphosphate) (ADK2_1)
   AMP + Inorganic triphosphate ⇌ ADP + Diphosphate  (cytosol)
   Genes: k141_43_130

3. NCAIR synthetase and NCAIR mutase (AIRC4)
   5-amino-1-(5-phospho-D-ribosyl)imidazole + ATP + Bicarbonate → 5-amino-1-(5-phospho-D-ribosyl)imidazole-4-carboxylate + ADP + H+ + Phosphate  (cytosol)
   Genes: k141_90_33

4. Aspartate carbamoyltransferase (ASPCT_2)
   L-Aspartate + Carbamoyl phosphate → N-Carbamoyl-L-aspartate + H+ + Phosphate  (cytosol)
   Genes: k141_14_68

5. ATP pyridoxal 5'-phosphotransferase (ATPX5P)
   ATP + Pyridoxamine → ADP + Pyridoxamine 5'-phosphate + H+  (cytosol)
   Genes: k141_73_70

6. DTTP cytidine 5'-phosphotransferase (CDDTPP)
   Cytidine + DTTP ⇌ CMP + DTDP + H+  (cytosol)
   Genes: k141_48_19

7. CMP deaminase (CMPDAi), EC 3.5.4.12
   CMP + H2O + H+ → Ammonium + UMP  (cytosol)
   Genes: k141_116_3 or k141_142_10
   MetaNetX MNXR96803

8. CTP synthase  NH3 (CTPS1), EC 6.3.4.2
   ATP + Ammonium + UTP → ADP + CTP + 2 H+ + Phosphate  (cytosol)
   Genes: k141_84_3
   Rhea 16597, 16598; KEGG R00571; MetaNetX MNXR96944

9. Cytidine kinase (ATP) (CYTDK1_1)
   ATP + Cytidine → ADP + CMP + H+  (cytosol)
   Genes: k141_48_19

10. Cytidine kinase (GTP) (CYTDK2_1)
   Cytidine + GTP → CMP + GDP + H+  (cytosol)
   Genes: k141_48_19

11. Cytidylate kinase (dCMP,dGTP) (CYTK11_1)
   Cytidine + DGTP ⇌ CMP + DGDP + H+  (cytosol)
   Genes: k141_48_19

12. DATP cytidine 5'-phosphotransferase (DACTPP)
   Cytidine + DATP → CMP + DADP + H+  (cytosol)
   Genes: k141_48_19

13. DATP uridine 5'-phosphotransferase (DAUPP)
   DATP + Uridine → DADP + UMP + H+  (cytosol)
   Genes: k141_48_19

14. DCTP cytidine 5'-phosphotransferase (DCPP)
   Cytidine + DCTP → CMP + DCDP + H+  (cytosol)
   Genes: k141_48_19

15. DGTP uridine 5'-phosphotransferase (DGUPP)
   DGTP + Uridine → DGDP + UMP + H+  (cytosol)
   Genes: k141_48_19

16. Dihydoorotic acid dehydrogenase NAD (DHORD6)
   (S)-Dihydroorotate + NAD+ → H+ + NADH + Orotate  (cytosol)
   Genes: k141_143_26 and k141_143_27

17. DTTP uridine 5'-phosphotransferase (DTUPP)
   DTTP + Uridine → DTDP + UMP + H+  (cytosol)
   Genes: k141_48_19

18. DUTP cytidine 5'-phosphotransferase (DUCYTP)
   Cytidine + DUTP → CMP + DUDP + H+  (cytosol)
   Genes: k141_48_19

19. DUTP uridine 5'-phosphotransferase (DUUPP)
   DUTP + Uridine → DUDP + UMP + H+  (cytosol)
   Genes: k141_48_19

20. Glutamyl-tRNA synthetase (GLUTRS_3)
   ATP + L-Glutamate + TRNA (Glu) → AMP + L-Glutamyl-tRNA(Glu) + Diphosphate  (cytosol)
   Genes: k141_53_47

21. 5-Methylcytosine aminohydrolase (MCSNAH), EC 3.5.4.1
   5-Methylcytosine + H2O + H+ → Ammonium + Thymine  (cytosol)
   Genes: k141_54_111
   Rhea 30759, 30760; KEGG R01411; MetaNetX MNXR101425

22. Purine-nucleoside phosphorylase (Adenosine) (PUNP1_1)
   Adenosine + Phosphate ⇌ Adenine + Alpha-D-Ribose 1-phosphate  (cytosol)
   Genes: k141_115_21

23. Purine-nucleoside phosphorylase (Deoxyadenosine) (PUNP2_1)
   Deoxyadenosine + Phosphate ⇌ 2-Deoxy-D-ribose 1-phosphate + Adenine  (cytosol)
   Genes: k141_115_21

24. Deoxyuridine phosphorylase (DURIPP_1)
   Deoxyuridine + Phosphate ⇌ 2-Deoxy-D-ribose 1-phosphate + Uracil  (cytosol)
   Genes: k141_115_21

25. Purine-nucleoside phosphorylase (Deoxyguanosine) (PUNP4_1)
   Deoxyguanosine + Phosphate ⇌ 2-Deoxy-D-ribose 1-phosphate + Guanine  (cytosol)
   Genes: k141_115_21

26. Purine-nucleoside phosphorylase (Deoxyinosine) (PUNP6_1)
   Deoxyinosine + Phosphate ⇌ 2-Deoxy-D-ribose 1-phosphate + Hypoxanthine  (cytosol)
   Genes: k141_115_21

27. Purine-nucleoside phosphorylase (Inosine) (PUNP5_1)
   Inosine + Phosphate ⇌ Hypoxanthine + Alpha-D-Ribose 1-phosphate  (cytosol)
   Genes: k141_115_21

28. Purine-nucleoside phosphorylase (Xanthosine) (PUNP7_1)
   Phosphate + Xanthosine ⇌ Alpha-D-Ribose 1-phosphate + Xanthine  (cytosol)
   Genes: k141_115_21

29. Purine-nucleoside phosphorylase (Guanosine) (PUNP3_1)
   Guanosine + Phosphate → Guanine + Alpha-D-Ribose 1-phosphate  (cytosol)
   Genes: k141_115_21

30. Thymidine kinase (ATP:thymidine) (TMDK1_1)
   ATP + Thymidine → ADP + DTMP + H+  (cytosol)
   Genes: k141_148_62

31. UTP cytidine 5'-phosphotransferase (UCPP)
   Cytidine + UTP → CMP + UDP + H+  (cytosol)
   Genes: k141_48_19

32. DCTP uridine 5'-phosphotransferase (UDCTPP)
   DCTP + Uridine → DCDP + UMP + H+  (cytosol)
   Genes: k141_48_19

33. UTP uridine 5'-phosphotransferase (UDUPP)
   Uridine + UTP → UDP + UMP + H+  (cytosol)
   Genes: k141_48_19

34. Uridine kinase (ATP:Uridine) (URIK1_1)
   ATP + Uridine → ADP + UMP + H+  (cytosol)
   Genes: k141_48_19

35. Uridine kinase (GTP:Uridine) (URIK2_1)
   GTP + Uridine → GDP + UMP + H+  (cytosol)
   Genes: k141_48_19

36. Uridine kinase (ITP:Uridine) (URIK3_1)
   ITP + Uridine → IDP + UMP + H+  (cytosol)
   Genes: k141_48_19

37. ITP cytidine 5'-phosphotransferase (UUPP)
   Cytidine + ITP → CMP + IDP + H+  (cytosol)
   Genes: k141_134_32

38. Deoxyuridine kinase (ATP:Deoxyuridine) (DURIK1_1)
   ATP + Deoxyuridine → ADP + DUMP + H+  (cytosol)
   Genes: k141_148_62

39. 5'-nucleotidase (dUMP) (NTD1_1)
   DUMP + H2O → Deoxyuridine + Phosphate  (cytosol)
   Genes: k141_148_62 or k141_57_107